One subsystem of zeta_proteobacterium_SCGC_AB-604-B04_SEED_model (sandialabs/RetSynth), a genome-scale metabolic model of an organism or community that the file does not name: 69 reactions and 31 genes.
The model file names no subsystems; reactions are grouped by the subsystem or pathway that their identifiers have in BiGG, VMH, KEGG or MetaCyc, so a group may be only a fragment of its pathway.

1. Vitamin ABC transport
   ATP [cytosol_0] + H2O [cytosol_0] + Vitamin B12 [extracellular_0] -> H+ [cytosol_0] + Phosphate [cytosol_0] + Vitamin B12 [cytosol_0] + ADP [cytosol_0]
   Genes: unknown genes and kb|g.29782.CDS.449

2. cytochrome oxidase bd (menaquinol-8: 2 protons)
   2 H+ [cytosol_0] + 0.5 O2 [cytosol_0] + Menaquinol 8 [cytosol_0] -> 2 H+ [extracellular_0] + H2O [cytosol_0] + Menaquinone 8 [cytosol_0]
   Genes: (kb|g.29782.CDS.599 or kb|g.29782.CDS.826) or kb|g.29782.CDS.369

3. Nitrate reductase (Menaquinol-8)
   2 H+ [cytosol_0] + Nitrate [cytosol_0] + Menaquinol 8 [cytosol_0] <-> Nitrite [cytosol_0] + 2 H+ [extracellular_0] + H2O [cytosol_0] + Menaquinone 8 [cytosol_0]
   Genes: kb|g.29782.CDS.51

4. NADH dehydrogenase (ubiquinone-8 & 3.5 protons), EC 1.6.5.3
   4.5 H+ [cytosol_0] + Ubiquinone-8 [cytosol_0] + NADH [cytosol_0] <-> 3.5 H+ [extracellular_0] + Ubiquinol-8 [cytosol_0] + NAD [cytosol_0]
   Genes: kb|g.29782.CDS.732 and (kb|g.29782.CDS.723 or kb|g.29782.CDS.866) and kb|g.29782.CDS.961 and kb|g.29782.CDS.499 and kb|g.29782.CDS.676 and kb|g.29782.CDS.38 and kb|g.29782.CDS.113 and kb|g.29782.CDS.653 and kb|g.29782.CDS.343 and kb|g.29782.CDS.307 and kb|g.29782.CDS.496 and kb|g.29782.CDS.950 and kb|g.29782.CDS.250 and kb|g.29782.CDS.627

5. potassium transport out via proton antiport, EC 2.A.37.-.-
   H+ [extracellular_0] + K+ [cytosol_0] <-> H+ [cytosol_0] + K+ [extracellular_0]
   Genes: kb|g.29782.CDS.632

6. cytochrome oxidase bo3 (ubiquinol-8: 2.5 protons)
   2.5 H+ [cytosol_0] + Ubiquinol-8 [cytosol_0] + 0.5 O2 [cytosol_0] -> 2.5 H+ [extracellular_0] + H2O [cytosol_0] + Ubiquinone-8 [cytosol_0]
   Genes: unknown genes and kb|g.29782.CDS.369 and (kb|g.29782.CDS.599 or kb|g.29782.CDS.826) and unknown gene

7. cytochrome-c oxidase (H+/e- = 2), EC 1.9.3.1
   6 H+ [cytosol_0] + 2 Cytochrome c2+ [cytosol_0] + 0.5 O2 [cytosol_0] <-> 4 H+ [extracellular_0] + H2O [cytosol_0] + 2 Cytochrome c3+ [cytosol_0]
   Genes: unknown genes and kb|g.29782.CDS.964 and kb|g.29782.CDS.841

8. Na+:proline symport
   Na+ [extracellular_0] + L-Proline [extracellular_0] <-> Na+ [cytosol_0] + L-Proline [cytosol_0]
   Genes: kb|g.29782.CDS.440

9. iron (II) transport via ABC system
   ATP [cytosol_0] + H2O [cytosol_0] + Fe2+ [extracellular_0] -> H+ [cytosol_0] + Phosphate [cytosol_0] + Fe2+ [cytosol_0] + ADP [cytosol_0]
   Genes: unknown gene

10. chlorideion transport out via diffusion
   Cl- [extracellular_0] <-> Cl- [cytosol_0]
   Genes: unknown gene

11. Potassium uptake, EC 1.A.1.-.-
   K+ [extracellular_0] <-> K+ [cytosol_0]
   Genes: kb|g.29782.CDS.937 or kb|g.29782.CDS.952

12. sulfate transport in via proton symport, EC 2.A.53.-.-
   H+ [extracellular_0] + Sulfate [extracellular_0] <-> H+ [cytosol_0] + Sulfate [cytosol_0]
   Genes: kb|g.29782.CDS.761

13. Cob(1)alamin transport via ABC system, EC 3.6.3.33
   ATP [cytosol_0] + H2O [cytosol_0] + Cbl [extracellular_0] -> H+ [cytosol_0] + Phosphate [cytosol_0] + Cbl [cytosol_0] + ADP [cytosol_0]
   Genes: unknown genes and kb|g.29782.CDS.449

14. Proton sodium antiport
   H+ [cytosol_0] + Na+ [extracellular_0] <-> H+ [extracellular_0] + Na+ [cytosol_0]
   Genes: (unknown gene and kb|g.29782.CDS.310) or kb|g.29782.CDS.136 or kb|g.29782.CDS.310

15. glycine reversible transport via sodium symport
   Na+ [extracellular_0] + Glycine [extracellular_0] <-> Na+ [cytosol_0] + Glycine [cytosol_0]
   Genes: kb|g.29782.CDS.689 or kb|g.29782.CDS.295

16. Urea transport via facilitate diffusion
   Urea [extracellular_0] <-> Urea [cytosol_0]
   Genes: unknown gene

17. Cobalamin uptake in via ABC transport, EC 3.6.3.33
   ATP [cytosol_0] + H2O [cytosol_0] + Vitamin B12r [extracellular_0] -> H+ [cytosol_0] + Phosphate [cytosol_0] + Vitamin B12r [cytosol_0] + ADP [cytosol_0]
   Genes: unknown genes and kb|g.29782.CDS.449

18. magnesium transport via ABC system, EC 3.6.3.2, 7.2.2.m
   ATP [cytosol_0] + H2O [cytosol_0] + Mg [extracellular_0] -> H+ [cytosol_0] + Phosphate [cytosol_0] + ADP [cytosol_0] + Mg [cytosol_0]
   Genes: unknown gene

19. Fe3+-ABC transport, EC 3.6.3.30, 7.2.2.e
   fe3 [extracellular_0] + ATP [cytosol_0] + H2O [cytosol_0] <-> fe3 [cytosol_0] + H+ [cytosol_0] + Phosphate [cytosol_0] + ADP [cytosol_0]
   Genes: unknown gene

20. H2Ot5
   H2O [cytosol_0] -> H2O [extracellular_0]
   Genes: unknown gene

21. CO2 transport via diffusion
   CO2 [extracellular_0] <-> CO2 [cytosol_0]
   Genes: unknown gene

22. O2 transport via diffusion
   O2 [extracellular_0] <-> O2 [cytosol_0]
   Genes: unknown gene

23. Menaquinone transport
   Menaquinone 7 [extracellular_0] -> Menaquinone 7 [cytosol_0]
   Genes: unknown gene

24. Thiamine transport in via proton symport
   H+ [extracellular_0] + Thiamin [extracellular_0] -> H+ [cytosol_0] + Thiamin [cytosol_0]
   Genes: unknown gene

25. Octadecanoate transport via proton symport
   ocdca [extracellular_0] + H+ [extracellular_0] -> ocdca [cytosol_0] + H+ [cytosol_0]
   Genes: unknown gene

26. Dextrin transport in via proton symport
   H+ [extracellular_0] + Dextrin [extracellular_0] -> H+ [cytosol_0] + Dextrin [cytosol_0]
   Genes: unknown gene

27. TYRt6, EC 2.A.3.1.-
   H+ [extracellular_0] + L-Tyrosine [extracellular_0] -> H+ [cytosol_0] + L-Tyrosine [cytosol_0]
   Genes: unknown gene

28. Dipeptide transport via ABC system (ala-leu), EC 3.6.3.23, 3.A.1.5.-
   ATP [cytosol_0] + H2O [cytosol_0] + Ala-Leu [extracellular_0] -> H+ [cytosol_0] + Phosphate [cytosol_0] + ADP [cytosol_0] + Ala-Leu [cytosol_0]
   Genes: unknown gene

29. ATP-dependent permease AUS1
   Lanosterol [extracellular_0] -> Lanosterol [cytosol_0]
   Genes: unknown gene

30. SERt2, EC 2.A.42.-.-
   H+ [extracellular_0] + L-Serine [extracellular_0] -> H+ [cytosol_0] + L-Serine [cytosol_0]
   Genes: unknown gene

31. citrate-Ca2+:H+ symporter
   Citrate [extracellular_0] + H+ [extracellular_0] + Ca2+ [extracellular_0] -> Citrate [cytosol_0] + H+ [cytosol_0] + Ca2+ [cytosol_0]
   Genes: unknown gene

32. L-tryptophan transport in via proton symport, EC 2.A.3.1.-
   L-Tryptophan [extracellular_0] + H+ [extracellular_0] -> L-Tryptophan [cytosol_0] + H+ [cytosol_0]
   Genes: unknown gene

33. oxidized glutathione irreversible uniport
   Oxidized glutathione [extracellular_0] -> Oxidized glutathione [cytosol_0]
   Genes: unknown gene

34. Copper transport via ABC system
   Cu2+ [extracellular_0] + ATP [cytosol_0] + H2O [cytosol_0] -> Cu2+ [cytosol_0] + H+ [cytosol_0] + Phosphate [cytosol_0] + ADP [cytosol_0]
   Genes: unknown gene

35. deoxyguanosine transport in via proton symport
   H+ [extracellular_0] + Deoxyguanosine [extracellular_0] -> H+ [cytosol_0] + Deoxyguanosine [cytosol_0]
   Genes: unknown gene

36. Guanosine ion-coupled transport
   H+ [extracellular_0] + Guanosine [extracellular_0] -> H+ [cytosol_0] + Guanosine [cytosol_0]
   Genes: unknown gene

37. Spermidine-ABC transport, EC 3.6.3.31
   ATP [cytosol_0] + H2O [cytosol_0] + Spermidine [extracellular_0] -> H+ [cytosol_0] + Phosphate [cytosol_0] + Spermidine [cytosol_0] + ADP [cytosol_0]
   Genes: unknown gene

38. glycerol-3-phosphate transport in via proton symport
   H+ [extracellular_0] + Glycerol-3-phosphate [extracellular_0] -> H+ [cytosol_0] + Glycerol-3-phosphate [cytosol_0]
   Genes: unknown gene

39. Dipeptide transport via ABC system (cgly), EC 3.6.3.23, 3.A.1.5.-
   ATP [cytosol_0] + H2O [cytosol_0] + Cys-Gly [extracellular_0] -> H+ [cytosol_0] + Phosphate [cytosol_0] + ADP [cytosol_0] + Cys-Gly [cytosol_0]
   Genes: unknown gene

40. NADH dehydrogenase (demethylmenaquinone-8 & 2.8 protons), EC 1.6.5.3
   2.8 H+ [extracellular_0] + NAD [cytosol_0] + 2-Demethylmenaquinol 8 [cytosol_0] -> 3.8 H+ [cytosol_0] + NADH [cytosol_0] + 2-Demethylmenaquinone 8 [cytosol_0]
   Genes: unknown gene

41. Branched chain amino acid:H+ symporter (Isoleucine)
   H+ [extracellular_0] + L-Isoleucine [extracellular_0] -> H+ [cytosol_0] + L-Isoleucine [cytosol_0]
   Genes: unknown gene

42. Fatty acid permease
   ddca [extracellular_0] -> ddca [cytosol_0]
   Genes: unknown gene

43. dTMP transport in/out via proton symport
   H+ [extracellular_0] + dTMP [extracellular_0] -> H+ [cytosol_0] + dTMP [cytosol_0]
   Genes: unknown gene

44. NADP transporter
   NADP [extracellular_0] -> NADP [cytosol_0]
   Genes: unknown gene

45. citrate transport in via Zn complex
   Citrate [extracellular_0] + H+ [extracellular_0] + Zn2+ [extracellular_0] -> Citrate [cytosol_0] + H+ [cytosol_0] + Zn2+ [cytosol_0]
   Genes: unknown gene

46. Dipeptide transport via ABC system (ala-thr), EC 3.A.1.5.-
   ATP [cytosol_0] + H2O [cytosol_0] + ala-L-Thr-L [extracellular_0] -> H+ [cytosol_0] + Phosphate [cytosol_0] + ala-L-Thr-L [cytosol_0] + ADP [cytosol_0]
   Genes: unknown gene

47. Nucleoside transport (GTP)
   GTP [extracellular_0] -> GTP [cytosol_0]
   Genes: unknown gene

48. UMP transport in via proton symport
   UMP [extracellular_0] + H+ [extracellular_0] -> UMP [cytosol_0] + H+ [cytosol_0]
   Genes: unknown gene

49. ADNt2r
   H+ [extracellular_0] + Adenosine [extracellular_0] -> H+ [cytosol_0] + Adenosine [cytosol_0]
   Genes: unknown gene

50. Putrescine transport in via proton symport
   Putrescine [extracellular_0] + H+ [extracellular_0] -> Putrescine [cytosol_0] + H+ [cytosol_0]
   Genes: unknown gene

51. Heme-ABC transport
   Heme [extracellular_0] + ATP [cytosol_0] + H2O [cytosol_0] -> Heme [cytosol_0] + H+ [cytosol_0] + Phosphate [cytosol_0] + ADP [cytosol_0]
   Genes: unknown gene

52. L-lysine reversible transport via proton symport
   H+ [extracellular_0] + L-Lysine [extracellular_0] -> H+ [cytosol_0] + L-Lysine [cytosol_0]
   Genes: unknown gene

53. FOLt
   H+ [extracellular_0] + Folate [extracellular_0] -> H+ [cytosol_0] + Folate [cytosol_0]
   Genes: unknown gene

54. ethanolamine transport in/out via proton symport, EC 2.A.3.5.-
   Aminoethanol [extracellular_0] + H+ [extracellular_0] -> Aminoethanol [cytosol_0] + H+ [cytosol_0]
   Genes: unknown gene

55. NACUP
   Niacin [cytosol_0] -> Niacin [extracellular_0]
   Genes: unknown gene

56. trehalose transport via PEP:Pyr PTS, EC 2.7.1.69
   Phosphoenolpyruvate [cytosol_0] + TRHL [extracellular_0] -> Trehalose 6-phosphate [cytosol_0] + Pyruvate [cytosol_0]
   Genes: unknown gene

57. N-acetylneuraminate proton symport
   H+ [extracellular_0] + Neu5Ac [extracellular_0] -> H+ [cytosol_0] + Neu5Ac [cytosol_0]
   Genes: unknown gene

58. maltoheptaose transport via ABC system, EC 3.6.3.18
   ATP [cytosol_0] + H2O [cytosol_0] + Maltoheptaose [extracellular_0] -> H+ [cytosol_0] + Phosphate [cytosol_0] + ADP [cytosol_0] + Maltoheptaose [cytosol_0]
   Genes: unknown gene

59. ARGt2
   H+ [extracellular_0] + L-Arginine [extracellular_0] -> H+ [cytosol_0] + L-Arginine [cytosol_0]
   Genes: unknown gene

60. Dipeptide transport via ABC system (met-ala), EC 3.A.1.5.-
   ATP [cytosol_0] + H2O [cytosol_0] + met-L-ala-L [extracellular_0] -> H+ [cytosol_0] + Phosphate [cytosol_0] + ADP [cytosol_0] + met-L-ala-L [cytosol_0]
   Genes: unknown gene

61. citrate transport in via Mn complex
   Citrate [extracellular_0] + H+ [extracellular_0] + Mn2+ [extracellular_0] -> Citrate [cytosol_0] + H+ [cytosol_0] + Mn2+ [cytosol_0]
   Genes: unknown gene

62. Dephospho-CoA transporter
   Dephospho-CoA [extracellular_0] + 2 H+ [extracellular_0] -> Dephospho-CoA [cytosol_0] + 2 H+ [cytosol_0]
   Genes: unknown gene

63. riboflavin transport in/out via proton symport
   H+ [extracellular_0] + Riboflavin [extracellular_0] -> H+ [cytosol_0] + Riboflavin [cytosol_0]
   Genes: unknown gene

64. citrate transport in via Co complex
   Citrate [extracellular_0] + H+ [extracellular_0] + Co2+ [extracellular_0] -> Citrate [cytosol_0] + H+ [cytosol_0] + Co2+ [cytosol_0]
   Genes: unknown gene

65. Dipeptide transport via ABC system (ala-his), EC 3.6.3.23, 3.A.1.5.-
   ATP [cytosol_0] + H2O [cytosol_0] + Ala-His [extracellular_0] -> H+ [cytosol_0] + Phosphate [cytosol_0] + Ala-His [cytosol_0] + ADP [cytosol_0]
   Genes: unknown gene

66. L-asparagine transport in via proton symport
   L-Asparagine [extracellular_0] + H+ [extracellular_0] -> L-Asparagine [cytosol_0] + H+ [cytosol_0]
   Genes: unknown gene

67. Dipeptide transport via ABC system (ala-glu), EC 3.A.1.5.-
   ATP [cytosol_0] + H2O [cytosol_0] + ala-L-glu-L [extracellular_0] -> H+ [cytosol_0] + Phosphate [cytosol_0] + ADP [cytosol_0] + ala-L-glu-L [cytosol_0]
   Genes: unknown gene

68. S-adenosyl-L-methionine transport in via proton symport
   H+ [extracellular_0] + S-Adenosyl-L-methionine [extracellular_0] -> H+ [cytosol_0] + S-Adenosyl-L-methionine [cytosol_0]
   Genes: unknown gene

69. PHEt6, EC 2.A.3.1.-
   H+ [extracellular_0] + L-Phenylalanine [extracellular_0] -> H+ [cytosol_0] + L-Phenylalanine [cytosol_0]
   Genes: unknown gene

Subsystem: Transport